# DNA replication - Enterobacteriaceae endosymbiont of Macroplea mutica
KEGG pathway eem03030
Organism: Enterobacteriaceae endosymbiont of Macroplea mutica (Prokaryotes > Bacteria > Enterobacteria > unclassified Enterobacteriaceae)
Derived from the reference map by orthology, which does not show that the pathway is active here.
Only part of this genome's gene assignments is listed here.
Class: Genetic Information Processing > Replication and repair

Genes
ligA (GJT87_00180): NAD-dependent DNA ligase LigA [K01972; EC 6.5.1.2]
dnaB (GJT87_00190): replicative DNA helicase [K02314; EC 5.6.2.3]
GJT87_01185: DNA primase [K02316; EC 2.7.7.101]
dnaE (GJT87_01125): DNA polymerase III subunit alpha [K02337; EC 2.7.7.7]
dnaN (GJT87_02175): DNA polymerase III subunit beta [K02338; EC 2.7.7.7]
holA (GJT87_01495): DNA polymerase III subunit delta [K02340; EC 2.7.7.7]
GJT87_00435: hypothetical protein [K02341; EC 2.7.7.7]
dnaQ (GJT87_00655): DNA polymerase III subunit epsilon [K02342; EC 2.7.7.7]
dnaX (GJT87_01725): DNA polymerase III subunit gamma/tau [K02343; EC 2.7.7.7]
ssb (GJT87_00125): single-strand DNA-binding protein [K03111]
rnhA (GJT87_00650): ribonuclease HI [K03469; EC 3.1.26.4]
